GCF_002393265.1 (allons42/eBiota): 4 hydroxyphenylacetate catabolism
Organism: an organism or community that the file does not name
5 reactions and 1 gene.
The model file names no subsystems; reactions are grouped by the subsystem or pathway that their identifiers have in BiGG, VMH, KEGG or MetaCyc, so a group may be only a fragment of its pathway.

- H+ + NADH + O2 + 4-Hydroxyphenylacetate -> H2O + NAD+ + 3-4-Dihydroxyphenylacetate in the cytosol. 4 hydroxyphenylacetate 3 monooxygenase nadh (EC 1.14.14.9), no gene assigned.
- O2 + 3-4-Dihydroxyphenylacetate -> H+ + 2-Hydroxy-5-carboxymethylmuconate-Semialdehyde in the cytosol. 3 4 dihydroxyphenylacetate 2 3 dioxygenase (EC 1.13.11.15), no gene assigned.
- H2O + NAD+ + 2-Hydroxy-5-carboxymethylmuconate-Semialdehyde -> 2 H+ + NADH + 5-Carboxymethyl-2-hydroxymuconate in the cytosol. 4 carboxy 2 hydroxymuconate 6 semialdehyde dehydrogenase (EC 1.2.1.60), encoded by WP_010748880.1.
- 5-Carboxymethyl-2-hydroxymuconate -> 5-Carboxy-2-oxohept-3-enedioate in the cytosol. 5 carboxymethyl 2 hydroxymuconate delta isomerase (EC 5.3.3.10), no gene assigned.
- H+ + 5-Carboxy-2-oxohept-3-enedioate -> CO2 + 2-Hydroxyhepta-2-4-dienedioate in the cytosol. 5 carboxy 2 oxohept 3 enedioate decarboxylation, no gene assigned.